Transport [c, mm] in an organism or community that the file does not name
Subsystem of tarmodelcandida (hongzhonglu/AlphaGEM), a genome-scale metabolic model of an organism or community that the file does not name. It holds 15 reactions and 1 gene.

1. H2O transport, cytoplasm-mitochondrial membrane
   H2O [cytosol] <=> H2O [mitochondrial membrane]

2. carbon dioxide transport, cytoplasm-mitochondrial membrane
   CO2 [cytosol] <=> CO2 [mitochondrial membrane]

3. palmitoleoyl-CoA transport, cytoplasm-mitochondrial membrane
   palmitoleoyl-CoA(4-) [cytosol] <=> palmitoleoyl-CoA(4-) [mitochondrial membrane]

4. oleoyl-CoA transport, cytoplasm-mitochondrial membrane
   oleoyl-CoA [cytosol] <=> oleoyl-CoA [mitochondrial membrane]

5. diglyceride (1-16:0, 2-16:1) transport, mitochondrial membrane-cytoplasm
   diglyceride (1-16:0, 2-16:1) [mitochondrial membrane] <=> diglyceride (1-16:0, 2-16:1) [cytosol]

6. diglyceride (1-16:1, 2-16:1) transport, mitochondrial membrane-cytoplasm
   diglyceride (1-16:1, 2-16:1) [mitochondrial membrane] <=> diglyceride (1-16:1, 2-16:1) [cytosol]

7. diglyceride (1-18:0, 2-16:1) transport, mitochondrial membrane-cytoplasm
   diglyceride (1-18:0, 2-16:1) [mitochondrial membrane] <=> diglyceride (1-18:0, 2-16:1) [cytosol]

8. diglyceride (1-18:1, 2-16:1) transport, mitochondrial membrane-cytoplasm
   diglyceride (1-18:1, 2-16:1) [mitochondrial membrane] <=> diglyceride (1-18:1, 2-16:1) [cytosol]

9. diglyceride (1-16:0, 2-18:1) transport, mitochondrial membrane-cytoplasm
   diglyceride (1-16:0, 2-18:1) [mitochondrial membrane] <=> diglyceride (1-16:0, 2-18:1) [cytosol]

10. diglyceride (1-16:1, 2-18:1) transport, mitochondrial membrane-cytoplasm
   diglyceride (1-16:1, 2-18:1) [mitochondrial membrane] <=> diglyceride (1-16:1, 2-18:1) [cytosol]

11. palmitate transport, mitochondrial membrane-cytoplasm
   palmitate [mitochondrial membrane] <=> palmitate [cytosol]

12. stearate transport, mitochondrial membrane-cytoplasm
   stearate [mitochondrial membrane] <=> stearate [cytosol]

13. coenzyme A transport, mitochondrial membrane-cytoplasm
   CoA [mitochondrial membrane] <=> CoA [cytosol]
   Genes: A0A1D8PG00

14. phosphatidylglycerol transport
   phosphatidylglycerol backbone [mitochondrial membrane] => phosphatidylglycerol backbone [cytosol]
   Note: pseudo-reaction part of the SLIMEr formalism (PR #112); units in mg/gDWh

15. cardiolipin transport
   cardiolipin backbone [mitochondrial membrane] => cardiolipin backbone [cytosol]
   Note: pseudo-reaction part of the SLIMEr formalism (PR #112); units in mg/gDWh